Carbohydrate Metabolism in an organism or community that the file does not name
Subsystem of SRR9221901.asm1 (Gibbons-Lab/2021_microbiome_course_data), a genome-scale metabolic model of an organism or community that the file does not name. It holds 11 reactions and 8 genes.
The model file names no subsystems; reactions are grouped by the subsystem or pathway that their identifiers have in BiGG, VMH, KEGG or MetaCyc, so a group may be only a fragment of its pathway.

reaction | equation | compartment | EC | gene rule | PMID
6PGALSZ_1: 6-phospho-beta-galactosidase | H2O + Lactose-6-phosphate <-> D-Galactose 6-phosphate + Beta-D-Glucose | cytosol | - | k141_1_62 | -
GLCBPP: ATP D-glucose 6-phosphotransferase | ATP + Beta-D-Glucose -> ADP + Beta D glucose 6 phosphate + H+ | cytosol | - | k141_27_20 | -
GLCE: Alpha-D-Glucose 1-epimerase | D-Glucose <-> Beta-D-Glucose | cytosol | - | k141_128_10 | -
AB6PGH_1: Arbutin 6-phosphate glucohydrolase | Arbutin 6-phosphate + H2O -> Beta D glucose 6 phosphate + Hydroquinone | cytosol | - | k141_18_3 | -
AMANK_1: N-acetyl-D-mannosamine kinase | N-Acetyl-D-mannosamine + ATP -> N-Acetyl-D-mannosamine 6-phosphate + ADP + H+ | cytosol | - | k141_116_9 | -
GalMr: Aldose 1-epimerase | Alpha D-glucose <-> D-Glucose | cytosol | 5.1.3.3 | k141_128_10 | -
HEX1_1: Hexokinase (D-glucose:ATP) | ATP + D-Glucose -> ADP + D-Glucose 6-phosphate + H+ | cytosol | - | k141_27_20 | -
HEX7_1: Hexokinase (D-fructose:ATP) | ATP + D-Fructose -> ADP + D-Fructose 6-phosphate + H+ | cytosol | - | k141_132_12 | -
PTHPS_1: 6-pyruvoyltetrahydropterin synthase | 2-Amino-4-hydroxy-6-(erythro-1,2,3-trihydroxypropyl)dihydropteridine triphosphate <-> 6-Pyruvoyl-5,6,7,8-tetrahydropterin + Inorganic triphosphate | cytosol | - | - | -
RBK2: Ribokinase reversible | ATP + D-Ribose -> ADP + Alpha-D-Ribose 5-phosphate + H+ | cytosol | - | k141_127_9 | -
T6PK: Tagatose-6-phosphate kinase | ATP + D-Tagatose 6-phosphate -> ADP + D-Tagatose 1,6-biphosphate + H+ | cytosol | - | k141_64_80 | -

Genes: k141_1_62, k141_18_3, k141_116_9, k141_27_20, k141_128_10, k141_132_12, k141_127_9, k141_64_80